One subsystem of model (aimeepotter/Gc_GENRE_2022), a genome-scale metabolic model of an organism or community that the file does not name: 10 reactions and 9 genes.
The model file names no subsystems; reactions are grouped by the subsystem or pathway that their identifiers have in BiGG, VMH, KEGG or MetaCyc, so a group may be only a fragment of its pathway.

- D-Glucose-6-phosphate + Nicotinamide-adenine-dinucleotide-phosphate → 6-phospho-D-glucono-1-5-lactone + H + Nicotinamide-adenine-dinucleotide-phosphate--reduced in the cytosol. Glucose 6-phosphate dehydrogenase (EC 1.1.1.363, 1.1.1.49), encoded by NGO0715.
- 6-phospho-D-glucono-1-5-lactone + H2O → 6-Phospho-D-gluconate + H in the cytosol. 6-phosphogluconolactonase (EC 3.1.1.31), encoded by NGO0716.
- 6-Phospho-D-gluconate → 2-Dehydro-3-deoxy-D-gluconate-6-phosphate + H2O in the cytosol. 6-phosphogluconate dehydratase (EC 4.2.1.12), encoded by NGO0714.
- 2-Dehydro-3-deoxy-D-gluconate-6-phosphate → Glyceraldehyde-3-phosphate + Pyruvate in the cytosol. 2-dehydro-3-deoxy-phosphogluconate aldolase (EC 4.1.2.14, 4.1.2.55), encoded by NGO0713.
- Glyceraldehyde-3-phosphate + Sedoheptulose-7-phosphate ⇌ D-Erythrose-4-phosphate + D-Fructose-6-phosphate in the cytosol. Transaldolase (EC 2.2.1.2), encoded by NGO1610.
- D-Erythrose-4-phosphate + D-Xylulose-5-phosphate ⇌ D-Fructose-6-phosphate + Glyceraldehyde-3-phosphate in the cytosol. Transketolase (EC 2.2.1.1), encoded by NGO1028.
- alpha-D-Ribose-5-phosphate + D-Xylulose-5-phosphate ⇌ Glyceraldehyde-3-phosphate + Sedoheptulose-7-phosphate in the cytosol. Transketolase (EC 2.2.1.1), encoded by NGO1028.
- 6-Phospho-D-gluconate + Nicotinamide-adenine-dinucleotide-phosphate → CO2 + Nicotinamide-adenine-dinucleotide-phosphate--reduced + D-Ribulose-5-phosphate in the cytosol. Phosphogluconate dehydrogenase (EC 1.1.1.351, 1.1.1.44), encoded by NGO1914.
- D-Ribulose-5-phosphate ⇌ D-Xylulose-5-phosphate in the cytosol. Ribulose 5-phosphate 3-epimerase (EC 5.1.3.1), encoded by NGO0758.
- D-Ribulose-5-phosphate → alpha-D-Ribose-5-phosphate in the cytosol. Ribose-5-phosphate isomerase (EC 5.3.1.6), encoded by NGO0970.

Subsystem: Pentose phosphate pathway